# Cardiolipin Biosynthesis CL(a-13:0/i-21:0/a-21:0/i-17:0) (SMP0048238, PW049144)

Organism: Homo sapiens
Category: Disease

## Description
Cardiolipin (CL) is an important component of the inner mitochondrial membrane where it constitutes about 20% of the total lipid composition. It is essential for the optimal function of numerous enzymes that are involved in mitochondrial energy metabolism. (Wikipedia) Cardiolipin biosynthesis occurs mainly in the mitochondria, but there also exists an alternative synthesis route for CDP-diacylglycerol that takes place in the endoplasmic reticulum. This second route may supplement this pathway. All membrane-localized enzymes are coloured dark green in the image. First, dihydroxyacetone phosphate (or glycerone phosphate) from glycolysis is used by the cytosolic enzyme glycerol-3-phosphate dehydrogenase [NAD(+)] to synthesize sn-glycerol 3-phosphate. Second, the mitochondrial outer membrane enzyme glycerol-3-phosphate acyltransferase esterifies an acyl-group to the sn-1 position of sn-glycerol 3-phosphate to form 1-acyl-sn-glycerol 3-phosphate (lysophosphatidic acid or LPA). Third, the enzyme 1-acyl-sn-glycerol-3-phosphate acyltransferase converts LPA into phosphatidic acid (PA or 1,2-diacyl-sn-glycerol 3-phosphate) by esterifying an acyl-group to the sn-2 position of the glycerol backbone. PA is then transferred to the inner mitochondrial membrane to continue cardiolipin synthesis. Fourth, magnesium-dependent phosphatidate cytidylyltransferase catalyzes the conversion of PA into CDP-diacylglycerol. Fifth, CDP-diacylglycerol--glycerol-3-phosphate 3-phosphatidyltransferase synthesizes phosphatidylglycerophosphate (PGP). Sixth, phosphatidylglycerophosphatase and protein-tyrosine phosphatase dephosphorylates PGP to form phosphatidylglycerol (PG). Last, cardiolipin synthase catalyzes the synthesis of cardiolipin by transferring a phosphatidyl group from a second CDP-diacylglycerol to PG. It requires a divalent metal cation cofactor. Newly synthesized cardiolipins undergo remodeling, a process carried out by the enzyme tafazzin. A mutated tafazzin gene disrupts this post-synthetic remodeling and causes Barth syndrome (BTHS), an X-linked human disease (PMID: 16973164). BTHS patients seem to lack acyl specificity and consequently, many potential cardiolipin species can exist (PMID: 16226238).

## Proteins
Phosphatidate cytidylyltransferase 2 (CDS2, O95674); Cardiolipin synthase (CRLS1, Q9UJA2); CDP-diacylglycerol--glycerol-3-phosphate 3-phosphatidyltransferase, mitochondrial (PGS1, Q32NB8); Glycerol-3-phosphate acyltransferase 1, mitochondrial (GPAM, Q9HCL2); Glycerol-3-phosphate dehydrogenase [NAD(+)], cytoplasmic (GPD1, P21695); Phosphatidylglycerophosphatase and protein-tyrosine phosphatase 1 (PTPMT1, Q8WUK0); 1-acyl-sn-glycerol-3-phosphate acyltransferase epsilon (AGPAT5, Q9NUQ2)

## Metabolites
Anteisotridecanoyl-CoA; CDP-DG(a-13:0/i-21:0); CDP-DG(a-21:0/i-17:0); CL(a-13:0/i-21:0/a-21:0/i-17:0); Coenzyme A; Cytidine monophosphate; Cytidine triphosphate; Dihydroxyacetone phosphate; Glycerol 3-phosphate; Hydrogen Ion; Isoheneicosanoyl-CoA; LPA(a-13:0/0:0); NAD; NADH; PA(a-13:0/i-21:0); PG(a-13:0/i-21:0); PGP(a-13:0/i-21:0); Phosphate; Pyrophosphate; Water

## Reactions
1. NADH + Dihydroxyacetone phosphate + Hydrogen Ion => NAD + Glycerol 3-phosphate; catalyst: Glycerol-3-phosphate dehydrogenase [NAD(+)], cytoplasmic (GPD1)
2. Anteisotridecanoyl-CoA + Glycerol 3-phosphate => Coenzyme A + LPA(a-13:0/0:0); catalyst: Glycerol-3-phosphate acyltransferase 1, mitochondrial (GPAM)
3. Isoheneicosanoyl-CoA + LPA(a-13:0/0:0) => Coenzyme A + PA(a-13:0/i-21:0); catalyst: 1-acyl-sn-glycerol-3-phosphate acyltransferase epsilon (AGPAT5)
4. Cytidine triphosphate + PA(a-13:0/i-21:0) => CDP-DG(a-13:0/i-21:0) + Pyrophosphate; catalyst: Phosphatidate cytidylyltransferase 2 (CDS2); EC 2.7.7.41
5. CDP-DG(a-13:0/i-21:0) + Glycerol 3-phosphate => Cytidine monophosphate + PGP(a-13:0/i-21:0); catalyst: CDP-diacylglycerol--glycerol-3-phosphate 3-phosphatidyltransferase, mitochondrial (PGS1); EC 2.7.8.5
6. PGP(a-13:0/i-21:0) + Water => PG(a-13:0/i-21:0) + Phosphate; catalyst: Phosphatidylglycerophosphatase and protein-tyrosine phosphatase 1 (PTPMT1)
7. PG(a-13:0/i-21:0) + CDP-DG(a-21:0/i-17:0) => Cytidine monophosphate + CL(a-13:0/i-21:0/a-21:0/i-17:0); catalyst: Cardiolipin synthase (CRLS1)

## Linked pathways
Glycolysis via Dihydroxyacetone phosphate

## References
PMID 16678169, PMID 21173190, PMID 22409430, PMID 18238778, PMID 16460752, PMID 24549054, PMID 7772607, PMID 14702039, PMID 17974005